One subsystem of Gallimonas_sp944367465_corn_gapFilled_adapted (ParkinsonLab/Chicken_microbiome), a genome-scale metabolic model of an organism or community that the file does not name: 9 reactions and 7 genes.

1. L-Glutamine amidohydrolase, EC 6.3.5.5, 2.7.2.9
   H2O + L-Glutamine → L-Glutamate + NH3  (cytosol)
   Genes: k141_720_3607_6774 and k141_720_2550_3578

2. hydrogen-carbonate:L-glutamine amido-ligase (ADP-forming, carbamate-phosphorylating), EC 6.3.5.5, 2.7.2.9
   H2O + 2 ATP + L-Glutamine + H2CO3 → 2 H+ + 2 ADP + Phosphate + L-Glutamate + Carbamoylphosphate  (cytosol)
   Genes: k141_720_3607_6774 and k141_720_2550_3578

3. Carbamoyl-phosphate:L-aspartate carbamoyltransferase, EC 2.1.3.2
   Carbamoylphosphate + L-Aspartate ⇌ H+ + Phosphate + N-Carbamoyl-L-aspartate  (cytosol)
   Genes: k141_449_1669_2541

4. (S)-Dihydroorotate amidohydrolase, EC 3.5.2.3
   H2O + S-Dihydroorotate ⇌ H+ + N-Carbamoyl-L-aspartate  (cytosol)
   Genes: k141_449_2543_3796

5. rxn07456, EC 6.3.5.5, 2.7.2.9
   2 ATP + NH3 + H2CO3 → 2 H+ + 2 ADP + Phosphate + Carbamoylphosphate  (cytosol)
   Genes: k141_720_3607_6774 and k141_720_2550_3578

6. (S)-dihydroorotate:quinone oxidoreductase, EC 1.3.98.1, 1.3.3.1
   S-Dihydroorotate + Ubiquinone-8 → Orotate + Ubiquinol-8  (cytosol)
   Genes: k141_859_2477_3367

7. Orotidine-5'-phosphate:diphosphate phospho-alpha-D-ribosyl-transferase, EC 2.4.2.10
   PRPP + Orotate → H+ + PPi + Orotidylic acid  (cytosol)
   Genes: k141_859_3406_4056

8. orotidine-5'-phosphate carboxy-lyase (UMP-forming), EC 4.1.1.23
   H+ + Orotidylic acid → CO2 + UMP  (cytosol)
   Genes: k141_859_16_750

9. 5-fluorouridine monophosphate:diphosphate phospho-alpha-D-ribosyl-transferase, EC 2.4.2.10
   PRPP + 5-FU → PPi + 5-Fluorouridine monophosphate  (cytosol)
   Genes: k141_859_3406_4056

Subsystem: UMP biosynthesis I